Aflatoxin biosynthesis in Desulfomonile tiedjei (strain ATCC 49306 / DSM 6799 / DCB-1)
Subsystem of Path2Models BMID000000142679, a genome-scale metabolic model of Desulfomonile tiedjei (strain ATCC 49306 / DSM 6799 / DCB-1). It holds 1 reaction and 1 gene.
The model assigns no subsystems; reactions are grouped by the KEGG pathway of their KEGG reaction, so a group may be only a fragment of its pathway. Arrows are two-way because the pipeline did not curate directions.

reaction | equation | compartment | EC | gene rule | PMID
MNXR358_i: Acetyl-CoA:carbon-dioxide ligase (ADP-forming) | H(+) + malonyl-CoA(5-) + ADP + phosphate ⇌ acetyl-CoA(4-) + ATP + bicarbonate | intracellular | 6.4.1.2 | Desti_2119 | -